AGORA2 Salmonella enterica subsp enterica serovar Agona str 29 O 08: Terpenoid backbone biosynthesis
Organism: Salmonella enterica subsp enterica serovar Agona str 29 O 08
19 reactions and 18 genes.

1. 1-deoxy-D-xylulose 5-phosphate synthase (DXPS), EC 4.1.3.37
   Glyceraldehyde 3-phosphate + H+ + Pyruvate => CO2 + 1-deoxy-D-xylulose 5-phosphate  (cytosol)
   Genes: 1265640.3.3804.peg

2. 1-deoxy-D-xylulose reductoisomerase, reversible (DXPRIr), EC 1.1.1.267
   1-deoxy-D-xylulose 5-phosphate + H+ + NADPH <=> 2-C-methyl-D-erythritol 4-phosphate + NADP+  (cytosol)
   Genes: SA29_RS25980 or WP_000811905.1

3. 2-C-methyl-D-erythritol 4-phosphate cytidylyltransferase (MEPCT), EC 2.7.7.60
   2-C-methyl-D-erythritol 4-phosphate + CTP + H+ => 4-(cytidine 5-diphospho)-2-C-methyl-D-erythritol + Diphosphate  (cytosol)
   Genes: WP_000741640.1 or SA29_RS20430

4. 4-(cytidine 5-diphospho)-2-C-methyl-D-erythritol kinase (CDPMEK), EC 2.7.1.148
   4-(cytidine 5-diphospho)-2-C-methyl-D-erythritol + ATP => 2-phospho-4-(cytidine 5-diphospho)-2-C-methyl-D-erythritol + ADP + H+  (cytosol)
   Genes: SA29_RS21960

5. 2-C-methyl-D-erythritol 2,4-cyclodiphosphate synthase (MECDPS), EC 4.6.1.12
   2-phospho-4-(cytidine 5-diphospho)-2-C-methyl-D-erythritol => 2-C-methyl-D-erythritol 2,4-cyclodiphosphate + CMP  (cytosol)
   Genes: SA29_RS20425 or WP_001219244.1

6. 2C-methyl-D-erythritol 2,4 cyclodiphosphate dehydratase (MECDPDH2), EC 1.17.7.1
   2-C-methyl-D-erythritol 2,4-cyclodiphosphate + NADH => 1-hydroxy-2-methyl-2-(E)-butenyl 4-diphosphate + H2O + NAD+  (cytosol)
   Genes: SA29_RS28120

7. 1-hydroxy-2-methyl-2-(E)-butenyl 4-diphosphate reductase (dmpp) (DMPPS), EC 1.17.1.2
   1-hydroxy-2-methyl-2-(E)-butenyl 4-diphosphate + H+ + NADH => Dimethylallyl diphosphate + H2O + NAD+  (cytosol)
   Genes: WP_001166428.1 or SA29_RS13380

8. Dimethylallyl-diphosphate:aspulvinone-E dimethylallyltransferase (DMADPMAT)
   Aspulvinone E + 2 Dimethylallyl diphosphate <=> Aspulvinone H + 2 Diphosphate  (cytosol)
   Genes: SA29_RS15970

9. 4-hydroxy-3-methylbut-2-enyl diphosphate reductase (NADP), reversible (DMPPS2r), EC 1.17.1.2
   1-hydroxy-2-methyl-2-(E)-butenyl 4-diphosphate + H+ + NADPH <=> Dimethylallyl diphosphate + H2O + NADP+  (cytosol)
   Genes: SA29_RS13380 or WP_001166428.1

10. dimethylallyl-diphosphate:leachianone-G 2-dimethylallyltransferase (LCNGDMAT)
   Dimethylallyl diphosphate + Leachianone G <=> Diphosphate + Sophoraflavanone G  (cytosol)
   Genes: SA29_RS10510

11. dimethylallyl-diphosphate:naringenin 8-dimethylallyltransferase (NGNDMAT)
   Dimethylallyl diphosphate + Naringenin <=> Flavaprenin + Diphosphate  (cytosol)
   Genes: SA29_RS17475 or WP_000139636.1

12. 1-hydroxy-2-methyl-2-(E)-butenyl 4-diphosphate reductase (ipdp) (IPDPS), EC 1.17.1.2
   1-hydroxy-2-methyl-2-(E)-butenyl 4-diphosphate + H+ + NADH => H2O + Isopentenyl diphosphate + NAD+  (cytosol)
   Genes: WP_001166428.1 or SA29_RS13380

13. geranylgeranyltranstransferase (GGTT), EC 2.5.1.81
   2-trans,6-trans,10-trans-geranylgeranyl diphosphate(3-) + Isopentenyl diphosphate => all-trans-Pentaprenyl diphosphate + Diphosphate  (cytosol)
   Genes: WP_001047354.1 or SA29_RS12365

14. trans-pentaprenyltranstransferase (PPTT), EC 2.5.1.90
   Isopentenyl diphosphate + all-trans-Pentaprenyl diphosphate => all-trans-Hexaprenyl diphosphate + Diphosphate  (cytosol)
   Genes: WP_001047354.1 or SA29_RS12365

15. trans-hexaprenyltranstransferase (HEXTT), EC 2.5.1.30
   all-trans-Hexaprenyl diphosphate + Isopentenyl diphosphate => all-trans-Heptaprenyl diphosphate + Diphosphate  (cytosol)
   Genes: WP_001047354.1 or SA29_RS12365

16. all-trans-Heptaprenyltransferase (HETT), EC 2.5.1.90
   all-trans-Heptaprenyl diphosphate + Isopentenyl diphosphate => all-trans-Octaprenyl diphosphate + Diphosphate  (cytosol)
   Genes: WP_001047354.1 or SA29_RS12365

17. isopentenyl-diphosphateNAD(P)+ oxidoreductase (IPDPS2), EC 1.17.1.2
   1-hydroxy-2-methyl-2-(E)-butenyl 4-diphosphate + H+ + NADPH => H2O + Isopentenyl diphosphate + NADP+  (cytosol)
   Genes: WP_001166428.1 or SA29_RS13380

18. S-prenyl-L-cysteine:oxygen oxidoreductase (PCYSOR)
   H2O + O2 + Prenyl-L-cysteine => L-cysteine + Hydrogen peroxide + Prenal  (cytosol)
   Genes: WP_000051466.1

19. solanesyl-diphosphate:4-hydroxybenzoate nonaprenyltransferase (SDPNPT)
   4-hydroxybenzoate + all-trans-Nonaprenyl diphosphate; solanesyl diphosphate <=> Nonaprenyl-4-hydroxybenzoate + Diphosphate  (cytosol)
   Genes: SA29_RS15970